Glycine and Serine Metabolism in Homo sapiens
Subsystem of SF_295_Zielinski_2017_core (PhysiCelldFBA/dfba_sbml_models), a genome-scale metabolic model of Homo sapiens. It holds 4 reactions and 5 genes.
The model file names no subsystems; reactions are grouped by the subsystem or pathway that their identifiers have in BiGG, VMH, KEGG or MetaCyc, so a group may be only a fragment of its pathway.

reaction | equation | compartment | EC | gene rule | PMID
phosphoglycerate dehydrogenase | 3-Phospho-D-glycerate + NAD+ => 3-Phosphohydroxypyruvate + H+ + NADH | cytosol | 1.1.1.95 | PHGDH | -
Phosphoserine transaminase | 3-Phosphohydroxypyruvate + L-Glutamate => 2-Oxoglutarate + H+ + O-Phospho-L-serine | cytosol | 2.6.1.52 | PSAT1 or PSAT1 | -
PSP L | H+ + H2O + O-Phospho-L-serine => Phosphate + L-Serine | cytosol | 3.1.3.3 | PSPHP1 or PSPH | -
glycine hydroxymethyltransferase, reversible | L-Serine + 5,6,7,8-Tetrahydrofolate <=> Glycine + H2O + 5,10-Methylenetetrahydrofolate | cytosol | 2.1.2.1 | SHMT1 or SHMT1 | -

Genes: SHMT1, PHGDH, PSAT1, PSPHP1, PSPH